glycolysis III (from glucose) in an organism or community that the file does not name
Subsystem of MGYG000311145.gff (ParkinsonLab/ChickenGIT_modeling), a genome-scale metabolic model of an organism or community that the file does not name. It holds 18 reactions and 7 genes.

1. 2-phospho-D-glycerate hydro-lyase (phosphoenolpyruvate-forming) (rxn00459_c0), EC 4.2.1.11
   2-Phospho-D-glycerate <=> H2O + Phosphoenolpyruvate  (cytosol)
   Genes: MGYG000311145_19_17759_19027

2. ATP:pyruvate 2-O-phosphotransferase (rxn00148_c0), EC 2.7.1.40
   ADP + H+ + Phosphoenolpyruvate => ATP + Pyruvate  (cytosol)
   Genes: MGYG000311145_15_3979_2594

3. GTP:pyruvate 2-O-phosphotransferase (rxn00304_c0), EC 2.7.1.40
   H+ + Phosphoenolpyruvate + GDP => Pyruvate + GTP  (cytosol)
   Genes: MGYG000311145_15_3979_2594

4. CTP:pyruvate 2-O-phosphotransferase (rxn00411_c0), EC 2.7.1.40
   H+ + Phosphoenolpyruvate + CDP => Pyruvate + CTP  (cytosol)
   Genes: MGYG000311145_15_3979_2594

5. UTP:pyruvate 2-O-phosphotransferase (rxn00460_c0), EC 2.7.1.40
   H+ + Phosphoenolpyruvate + UDP => Pyruvate + UTP  (cytosol)
   Genes: MGYG000311145_15_3979_2594

6. ITP:pyruvate 2-O-phosphotransferase (rxn00517_c0), EC 2.7.1.40
   H+ + Phosphoenolpyruvate + IDP => Pyruvate + ITP  (cytosol)
   Genes: MGYG000311145_15_3979_2594

7. dATP:pyruvate 2-O-phosphotransferase (rxn00840_c0), EC 2.7.1.40
   H+ + Phosphoenolpyruvate + dADP => Pyruvate + dATP  (cytosol)
   Genes: MGYG000311145_15_3979_2594

8. dGTP:pyruvate 2-O-phosphotransferase (rxn01354_c0), EC 2.7.1.40
   H+ + Phosphoenolpyruvate + dGDP => Pyruvate + dGTP  (cytosol)
   Genes: MGYG000311145_15_3979_2594

9. NTP:pyruvate O2-phosphotransferase (rxn01667_c0), EC 2.7.1.40
   H+ + Phosphoenolpyruvate + NDP => Pyruvate + NTP  (cytosol)
   Genes: MGYG000311145_15_3979_2594

10. D-fructose-1,6-bisphosphate D-glyceraldehyde-3-phosphate-lyase (glycerone-phosphate-forming) (rxn00786_c0), EC 4.1.2.13, 4.1.2.7
   D-fructose-1,6-bisphosphate <=> Glyceraldehyde3-phosphate + Glycerone-phosphate  (cytosol)
   Genes: MGYG000311145_6_8413_7526

11. D-glyceraldehyde-3-phosphate aldose-ketose-isomerase (rxn00747_c0), EC 5.3.1.1
   Glyceraldehyde3-phosphate <=> Glycerone-phosphate  (cytosol)
   Genes: MGYG000311145_2_30322_29606

12. Sedoheptulose 1,7-bisphosphate D-glyceraldehyde-3-phosphate-lyase (rxn01334_c0), EC 4.1.2.13, 4.1.2.7
   Sedoheptulose 1,7-bisphosphate <=> Glycerone-phosphate + D-Erythrose4-phosphate  (cytosol)
   Genes: MGYG000311145_6_8413_7526

13. D-Fructose 1-phosphate D-glyceraldehyde-3-phosphate-lyase (rxn01870_c0), EC 4.1.2.13, 4.1.2.7
   D-fructose-1-phosphate <=> Glycerone-phosphate + D-Glyceraldehyde  (cytosol)
   Genes: MGYG000311145_6_8413_7526

14. beta-D-fructose-1,6-bisphosphate D-glyceraldehyde-3-phosphate-lyase (glycerone-phosphate-forming) (rxn15116_c0), EC 4.1.2.13, 4.1.2.7
   1,6-di-O-phosphonato-beta-D-fructofuranose <=> Glyceraldehyde3-phosphate + Glycerone-phosphate  (cytosol)
   Genes: MGYG000311145_6_8413_7526

15. D-Glyceraldehyde-3-phosphate:NAD+ oxidoreductase(phosphorylating) (rxn00781_c0), EC 1.2.1.12
   Phosphate + NAD + Glyceraldehyde3-phosphate <=> H+ + NADH + 1,3-Bisphospho-D-glycerate  (cytosol)
   Genes: MGYG000311145_1_159702_158695

16. ATP:3-phospho-D-glycerate 1-phosphotransferase (rxn01100_c0), EC 2.7.2.3
   ATP + 3-Phosphoglycerate <=> ADP + 1,3-Bisphospho-D-glycerate  (cytosol)
   Genes: MGYG000311145_2_31523_30375

17. 2-Phospho-D-glycerate 2,3-phosphomutase (rxn01106_c0), EC 5.4.2.12
   2-Phospho-D-glycerate <=> 3-Phosphoglycerate  (cytosol)
   Genes: MGYG000311145_1_60204_58828

18. 3-Phospho-D-erythronate hydro-lyase (rxn02936_c0), EC 4.2.1.11
   3-Phospho-D-erythronate <=> H2O + Phosphoenol-4-deoxy-3-tetrulosonate  (cytosol)
   Genes: MGYG000311145_19_17759_19027

Genes: MGYG000311145_15_3979_2594, MGYG000311145_19_17759_19027, MGYG000311145_2_30322_29606, MGYG000311145_1_159702_158695, MGYG000311145_6_8413_7526, MGYG000311145_2_31523_30375, MGYG000311145_1_60204_58828